Model Exported from COBRA Toolbox (duartetorreserick/Genome-scale_metabolic_reconstruction): Glycolysis / Gluconeogenesis
Organism: an organism or community that the file does not name
8 reactions and 27 genes.
The model file names no subsystems; reactions are grouped by the subsystem or pathway that their identifiers have in BiGG, VMH, KEGG or MetaCyc, so a group may be only a fragment of its pathway.

1. alpha-D-Glucose 6-phosphate ketol-isomerase, EC 5.1.3.15
   alpha-D-glucose 6-phosphate <=> beta-D-glucose 6-phosphate  (cytosol)
   Genes: G_PHVUL.010G163100 [PHVUL.010G163100] or G_PHVUL.003G143300 [PHVUL.003G143300] or G_PHVUL.009G238300 [PHVUL.009G238300] or G_PHVUL.004G005300 [PHVUL.004G005300] or G_PHVUL.006G109800 [PHVUL.006G109800] or G_PHVUL.002G295500 [PHVUL.002G295500] or G_PHVUL.002G031900 [PHVUL.002G031900] or G_PHVUL.002G162300 [PHVUL.002G162300]
   Rhea 16252; KEGG R02739

2. 1.2.1.13-RXN
   H+ + NADPH + 3-phospho-D-glyceroyl-phosphate => phosphate + NADP+ + D-glyceraldehyde 3-phosphate  (cytosol)
   Genes: G_PHVUL.009G006600 [PHVUL.009G006600] or G_PHVUL.001G098100 [PHVUL.001G098100]
   Rhea 10298; KEGG R01063

3. 1.2.1.9-RXN
   H2O + NADP+ + D-glyceraldehyde 3-phosphate => 2 H+ + NADPH + 3-phospho-D-glycerate  (cytosol)
   Genes: G_PHVUL.003G157200 [PHVUL.003G157200] or G_PHVUL.001G045700 [PHVUL.001G045700]
   Rhea 14670; KEGG R01058

4. 3PGAREARR-RXN, EC 5.4.2.12
   2-phospho-D-glycerate <=> 3-phospho-D-glycerate  (cytosol)
   Genes: G_PHVUL.008G021600 [PHVUL.008G021600] or G_PHVUL.008G077900 [PHVUL.008G077900]
   Rhea 15904; KEGG R01518

5. 2PGADEHYDRAT-RXN, EC 4.2.1.11
   2-phospho-D-glycerate <=> H2O + phosphoenolpyruvate  (cytosol)
   Genes: G_PHVUL.009G191100 [PHVUL.009G191100] or G_PHVUL.008G283801 [PHVUL.008G283801] or G_PHVUL.004G127500 [PHVUL.004G127500] or G_PHVUL.001G186100 [PHVUL.001G186100]
   Rhea 10167; KEGG R00658

6. 4.1.1.32-RXN
   GTP + oxaloacetate <=> CO2 + GDP + phosphoenolpyruvate  (cytosol)
   Genes: G_PHVUL.003G285900 [PHVUL.003G285900] or G_PHVUL.002G139200 [PHVUL.002G139200] or G_PHVUL.002G317100 [PHVUL.002G317100]
   Rhea 10391; KEGG R00431

7. pyruvate:thiamin diphosphate acetaldehydetransferase
   H+ + pyruvate + thiamine diphosphate => CO2 + 2-(alpha-hydroxyethyl)thiamine diphosphate  (cytosol)
   Genes: G_PHVUL.010G119600 [PHVUL.010G119600] or G_PHVUL.003G056300 [PHVUL.003G056300] or G_PHVUL.009G257800 [PHVUL.009G257800] or G_PHVUL.008G000800 [PHVUL.008G000800] or G_PHVUL.006G165600 [PHVUL.006G165600] or G_PHVUL.002G077600 [PHVUL.002G077600]
   KEGG R00014

8. 2-(alpha-hydroxyethyl)-TPP:[dihydrolipoyllysine-residue acetyltransferase]-lipoyllysine acetyltransferase
   2-(alpha-hydroxyethyl)thiamine diphosphate + a [pyruvate dehydrogenase E2 protein] N6-lipoyl-L-lysine => thiamine diphosphate + a [pyruvate dehydrogenase E2 protein] N6-S-acetyldihydrolipoyl-L-lysine  (cytosol)
   Genes: G_PHVUL.010G119600 [PHVUL.010G119600] or G_PHVUL.003G056300 [PHVUL.003G056300] or G_PHVUL.009G257800 [PHVUL.009G257800] or G_PHVUL.008G000800 [PHVUL.008G000800] or G_PHVUL.006G165600 [PHVUL.006G165600] or G_PHVUL.002G077600 [PHVUL.002G077600]
   KEGG R03270